Lactobacillus paracasei strain 525_LPAR (Tjmoutinho/Lactobacillus): Purine metabolism
Organism: Lacticaseibacillus paracasei
52 reactions and 43 genes.
The model file names no subsystems; reactions are grouped by the subsystem or pathway that their identifiers have in BiGG, VMH, KEGG or MetaCyc, so a group may be only a fragment of its pathway.

reaction | equation | compartment | EC | gene rule | PMID
rxn00062_c: ATP phosphohydrolase (protein-secreting) | H2O + ATP -> ADP + Phosphate + H+ | cytosol | 3.6.1.15, 3.6.1.3, 3.6.1.5 | 1597_._26_._peg_._1410 or 1597_._26_._peg_._2656 | -
rxn00242_c: guanosine-3',5'-bis(diphosphate) 3'-diphosphohydrolase | H2O + Guanosine 3',5'-bis(diphosphate) -> PPi + GDP | cytosol | 3.1.7.2 | 1597_._26_._peg_._852 | -
rxn00097_c: ATP:AMP phosphotransferase | ATP + AMP + H+ <-> 2 ADP | cytosol | 2.7.4.3 | 1597_._26_._peg_._85 | -
rxn05234_c: 2'-Deoxyguanosine 5'-triphosphate:oxydized-thioredoxin 2'-oxidoreductase | GTP + trdrd -> H2O + dGTP + trdox | cytosol | 1.17.4.2 | 1597_._26_._peg_._553 | -
rxn01353_c: ATP:dGDP phosphotransferase | ATP + dGDP <-> ADP + dGTP | cytosol | 2.7.4.6 | 1597_._26_._peg_._667 | -
rxn01444_c: ATP:deoxyguanosine 5'-phosphotransferase | ATP + Deoxyguanosine <-> ADP + H+ + dGMP | cytosol | 2.7.1.113 | (1597_._26_._peg_._1252 and 1597_._26_._peg_._1252) or 1597_._26_._peg_._1252 | -
rxn01509_c: ATP:(d)GMP phosphotransferase | ATP + H+ + dGMP <-> ADP + dGDP | cytosol | 2.7.4.12, 2.7.4.8 | 1597_._26_._peg_._2861 or 1597_._26_._peg_._2861 | -
rxn00790_c: 5-phosphoribosylamine:diphosphate phospho-alpha-D-ribosyltransferase (glutamate-amidating) | H2O + L-Glutamine + PRPP -> PPi + L-Glutamate + H+ + 5-Phosphoribosylamine | cytosol | 2.4.2.14 | 1597_._26_._peg_._2740 or 1597_._26_._peg_._2181 | -
rxn02895_c: 5-Phospho-D-ribosylamine:glycine ligase (ADP-forming) | ATP + Glycine + 5-Phosphoribosylamine -> ADP + Phosphate + H+ + GAR | cytosol | 6.3.4.13 | 1597_._26_._peg_._2744 | -
rxn03004_c: 10-Formyltetrahydrofolate:5'-phosphoribosylglycinamide formyltransferase | 10-Formyltetrahydrofolate + GAR <-> H+ + Tetrahydrofolate + N-Formyl-GAR | cytosol | 2.1.2.2 | 1597_._26_._peg_._2742 or 1597_._26_._peg_._2742 | -
rxn03137_c: 10-Formyltetrahydrofolate:5'-phosphoribosyl-5-amino-4-imidazolecarboxamide formyltransferase | 10-Formyltetrahydrofolate + AICAR <-> Tetrahydrofolate + FAICAR | cytosol | 2.1.2.3 | 1597_._26_._peg_._2743 and 1597_._26_._peg_._2743 | -
rxn00832_c: IMP 1,2-hydrolase (decyclizing) | H2O + IMP <-> FAICAR | cytosol | 2.1.2.3, 3.5.4.10 | 1597_._26_._peg_._2743 and 1597_._26_._peg_._2743 | -
rxn03084_c: 5'-Phosphoribosylformylglycinamide:L-glutamine amido-ligase (ADP-forming) | H2O + ATP + L-Glutamine + N-Formyl-GAR -> ADP + Phosphate + L-Glutamate + H+ + 5'-Phosphoribosylformylglycinamidine | cytosol | 6.3.5.3 | 1597_._26_._peg_._2737 and 1597_._26_._peg_._2738 and 1597_._26_._peg_._2739 | -
rxn02937_c: 2-(Formamido)-N1-(5-phosphoribosyl)acetamidine cyclo-ligase (ADP-forming) | ATP + 5'-Phosphoribosylformylglycinamidine <-> ADP + Phosphate + H+ + AIR | cytosol | 6.3.3.1 | 1597_._26_._peg_._2741 or 1597_._26_._peg_._2741 | -
rxn00237_c: ATP:GDP phosphotransferase | ATP + GDP <-> ADP + GTP | cytosol | 2.7.4.6 | 1597_._26_._peg_._667 | -
rxn01548_c: guanosine:phosphate alpha-D-ribosyltransferase | Phosphate + Guanosine <-> Guanine + Ribose 1-phosphate | cytosol | 2.4.2.1, 2.4.2.15 | 1597_._26_._peg_._2325 | -
rxn00915_c: GMP:diphosphate 5-phospho-alpha-D-ribosyltransferase | PRPP + Guanine -> PPi + H+ + GMP | cytosol | 2.4.2.22, 2.4.2.7, 2.4.2.8 | 1597_._26_._peg_._694 | -
rxn00837_c: inosine-5'-phosphate:NADP+ oxidoreductase (aminating) | NADPH + 2 H+ + GMP -> NADP + NH3 + IMP | cytosol | 1.6.6.8, 1.7.1.7 | 1597_._26_._peg_._2980 | -
rxn00838_c: IMP:L-aspartate ligase (GDP-forming) | GTP + L-Aspartate + IMP -> Phosphate + GDP + 2 H+ + Adenylosuccinate | cytosol | 6.3.4.4 | 1597_._26_._peg_._563 | -
rxn00800_c: N6-(1,2-dicarboxyethyl)AMP AMP-lyase (fumarate-forming) | Adenylosuccinate <-> AMP + Fumarate | cytosol | 4.3.2.2 | 1597_._26_._peg_._1142 or 1597_._26_._peg_._1142 | -
rxn03136_c: 1-(5'-Phosphoribosyl)-5-amino-4-(N-succinocarboxamide)-imidazole AMP-lyase | SAICAR <-> H+ + Fumarate + AICAR | cytosol | 4.3.2.2 | 1597_._26_._peg_._1142 or 1597_._26_._peg_._1142 | -
rxn00834_c: IMP:NAD+ oxidoreductase | H2O + NAD + IMP <-> NADH + H+ + XMP | cytosol | 1.1.1.205 | 1597_._26_._peg_._34 | -
rxn00239_c: ATP:GMP phosphotransferase | ATP + H+ + GMP <-> ADP + GDP | cytosol | 2.7.4.8 | 1597_._26_._peg_._2861 or 1597_._26_._peg_._2861 | -
rxn01446_c: Deoxyguanosine:orthophosphate ribosyltransferase | Phosphate + Deoxyguanosine <-> Guanine + deoxyribose-1-phosphate | cytosol | 2.4.2.1, 2.4.2.4 | 1597_._26_._peg_._2325 | -
rxn01225_c: Guanine aminohydrolase | H2O + H+ + Guanine -> NH3 + XAN | cytosol | 3.5.4.3 | 1597_._26_._peg_._1320 or 1597_._26_._peg_._389 | -
rxn01544_c: XMP:pyrophosphate phosphoribosyltransferase | PRPP + XAN -> PPi + H+ + XMP | cytosol | 2.4.2.22, 2.4.2.8 | 1597_._26_._peg_._694 or 1597_._26_._peg_._1139 | -
rxn01649_c: Xanthosine:orthophosphate ribosyltransferase | Phosphate + Xanthosine <-> XAN + Ribose 1-phosphate | cytosol | 2.4.2.-, 2.4.2.1 | 1597_._26_._peg_._2325 | -
rxn01358_c: inosine:phosphate alpha-D-ribosyltransferase | Phosphate + Inosine <-> HYXN + Ribose 1-phosphate | cytosol | 2.4.2.1, 2.4.2.15 | 1597_._26_._peg_._2325 | -
rxn00836_c: IMP:diphosphate phospho-D-ribosyltransferase | PRPP + HYXN -> PPi + H+ + IMP | cytosol | 2.4.2.8 | 1597_._26_._peg_._694 | -
rxn01985_c: Deoxyinosine:orthophosphate ribosyltransferase | Phosphate + Deoxyinosine <-> HYXN + deoxyribose-1-phosphate | cytosol | 2.4.2.1, 2.4.2.4 | 1597_._26_._peg_._2325 | -
rxn01859_c: Deoxyadenosine:orthophosphate ribosyltransferase | Phosphate + Deoxyadenosine <-> Adenine + deoxyribose-1-phosphate | cytosol | 2.4.2.1 | 1597_._26_._peg_._2325 | -
rxn00139_c: AMP:diphosphate phospho-D-ribosyltransferase | PRPP + Adenine -> PPi + AMP + H+ | cytosol | 2.4.2.7, 2.4.2.8 | 1597_._26_._peg_._2007 | -
rxn01138_c: Adenosine:phosphate alpha-D-ribosyltransferase | Phosphate + Adenosine <-> Adenine + Ribose 1-phosphate | cytosol | 2.4.2.1 | 1597_._26_._peg_._2325 | -
rxn06205_c: urate-3-ribonucleoside:phosphate D-ribosyltransferase | Phosphate + Urate-3-ribonucleoside <-> Urate + Ribose 1-phosphate | cytosol | 2.4.2.16 | 1597_._26_._peg_._388 | -
rxn03147_c: 1-(5-Phosphoribosyl)-5-amino-4-carboxyimidazole:L-aspartate ligase (ADP-forming) | ATP + L-Aspartate + 5'-Phosphoribosyl-4-carboxy-5-aminoimidazole -> ADP + Phosphate + H+ + SAICAR | cytosol | 6.3.2.6 | 1597_._26_._peg_._2736 or 1597_._26_._peg_._2741 | -
rxn00515_c: ATP:IDP phosphotransferase | ATP + IDP <-> ADP + ITP | cytosol | 2.7.4.6 | 1597_._26_._peg_._667 | -
rxn00775_c: ADPribose ribophosphohydrolase | H2O + ADPribose -> AMP + 2 H+ + ribose-5-phosphate | cytosol | 3.6.1.-, 3.6.1.13, 3.6.1.21 | 1597_._26_._peg_._1718 or 1597_._26_._peg_._3152 | -
rxn01508_c: ATP:deoxyadenosine 5'-phosphotransferase | ATP + Deoxyadenosine <-> ADP + H+ + dAMP | cytosol | 2.7.1.76 | 1597_._26_._peg_._1252 and 1597_._26_._peg_._1252 | -
rxn01127_c: ATP:dAMP phosphotransferase | ATP + H+ + dAMP <-> ADP + dADP | cytosol | 2.7.4.11, 2.7.4.3 | 1597_._26_._peg_._85 | -
rxn00839_c: ATP:dADP phosphotransferase | ATP + dADP <-> ADP + dATP | cytosol | 2.7.4.6 | 1597_._26_._peg_._667 | -
rxn05231_c: 2'-Deoxyadenosine 5'-diphosphate:oxidized-thioredoxin 2'-oxidoreductase | ADP + trdrd -> H2O + dADP + trdox | cytosol | 1.17.4.1 | (1597_._26_._peg_._1752 or 1597_._26_._peg_._2152) and (1597_._26_._peg_._1753 or 1597_._26_._peg_._1754 or 1597_._26_._peg_._2151) and (1597_._26_._peg_._2150 or 1597_._26_._peg_._658) | -
rxn00303_c: ATP:GTP 3'-diphosphotransferase | ATP + GTP <-> AMP + 2 H+ + Guanosine 5'-triphosphate,3'-diphosphate | cytosol | 2.7.6.5 | 1597_._26_._peg_._852 or 1597_._26_._peg_._2971 | -
rxn00065_c: ATP diphosphate-lyase (cyclizing; 3',5'-cyclic-AMP-forming) | ATP -> PPi + H+ + cAMP | cytosol | 4.6.1.1 | 1597_._26_._peg_._2970 or 1597_._26_._peg_._2970 | -
rxn02521_c: 2',3'-Cyclic AMP 3'-nucleotidohydrolase | H2O + 2',3'-Cyclic AMP -> H+ + 3'-AMP | cytosol | 3.1.4.16 | 1597_._26_._peg_._1160 | -
rxn03483_c: 2',3'-Cyclic GMP 3'-nucleotidohydrolase | H2O + 2',3'-Cyclic GMP -> H+ + Gp | cytosol | 3.1.4.16 | 1597_._26_._peg_._1160 | -
rxn00134_c: ATP:adenosine 5'-phosphotransferase | ATP + Adenosine <-> ADP + AMP + H+ | cytosol | 2.7.1.20, 2.7.1.74 | 1597_._26_._peg_._2783 | -
rxn05233_c: 2'-Deoxyguanosine 5'-diphosphate:oxidized-thioredoxin 2'-oxidoreductase | GDP + trdrd -> H2O + dGDP + trdox | cytosol | 1.17.4.1 | (1597_._26_._peg_._1752 or 1597_._26_._peg_._2152) and (1597_._26_._peg_._1753 or 1597_._26_._peg_._1754 or 1597_._26_._peg_._2151) and (1597_._26_._peg_._2150 or 1597_._26_._peg_._658) | -
rxn04453_c: 5-Hydroxyisourate amidohydrolase | H2O + 5-Hydroxyisourate -> H+ + 5-Hydroxy-2-oxo-4-ureido-2,5-dihydro-1H-imidazole-5-carboxylate | cytosol | 3.5.2.17 | 1597_._26_._peg_._1736 | -
rxn04457_c: rxn04457 | 5-Hydroxy-2-oxo-4-ureido-2,5-dihydro-1H-imidazole-5-carboxylate -> CO2 + (R)-Allantoin | cytosol | - | - | -
rxn01858_c: Deoxyadenosine aminohydrolase | H2O + H+ + Deoxyadenosine -> NH3 + Deoxyinosine | cytosol | 3.5.4.4 | 1597_._26_._peg_._389 | -
rxn01137_c: Adenosine aminohydrolase | H2O + H+ + Adenosine -> NH3 + Inosine | cytosol | 3.5.4.4 | 1597_._26_._peg_._389 | -
rxn05232_c: 2'-Deoxyadenosine 5'-triphosphate:oxydized-thioredoxin 2'-oxidoreductase | ATP + trdrd -> H2O + dATP + trdox | cytosol | 1.17.4.2 | 1597_._26_._peg_._553 | -

Genes: 1597_._26_._peg_._694, 1597_._26_._peg_._1410, 1597_._26_._peg_._2656, 1597_._26_._peg_._2325, 1597_._26_._peg_._1142, 1597_._26_._peg_._852, 1597_._26_._peg_._2980, 1597_._26_._peg_._85, 1597_._26_._peg_._553, 1597_._26_._peg_._1252, 1597_._26_._peg_._2007, 1597_._26_._peg_._2740, 1597_._26_._peg_._2181, 1597_._26_._peg_._667, 1597_._26_._peg_._563, 1597_._26_._peg_._2861, 1597_._26_._peg_._2736, 1597_._26_._peg_._2741, 1597_._26_._peg_._1139, 1597_._26_._peg_._2743, 1597_._26_._peg_._1718, 1597_._26_._peg_._3152, 1597_._26_._peg_._2744, 1597_._26_._peg_._388, 1597_._26_._peg_._1752, 1597_._26_._peg_._2152, 1597_._26_._peg_._1753, 1597_._26_._peg_._1754, 1597_._26_._peg_._2151, 1597_._26_._peg_._2150, 1597_._26_._peg_._658, 1597_._26_._peg_._2971, 1597_._26_._peg_._2970, 1597_._26_._peg_._1160, 1597_._26_._peg_._34, 1597_._26_._peg_._2737, 1597_._26_._peg_._2738, 1597_._26_._peg_._2739, 1597_._26_._peg_._2783, 1597_._26_._peg_._1736, 1597_._26_._peg_._1320, 1597_._26_._peg_._389, 1597_._26_._peg_._2742